Lactobacillus lindneri strain TMW 1.1993 (Tjmoutinho/Lactobacillus): Galactose metabolism
Organism: Fructilactobacillus lindneri
6 reactions and 4 genes.
The model file names no subsystems; reactions are grouped by the subsystem or pathway that their identifiers have in BiGG, VMH, KEGG or MetaCyc, so a group may be only a fragment of its pathway.

1. UTP:D-Tagatose 6-phosphate 1-phosphotransferase (rxn02316_c), EC 2.7.1.11
   UTP + D-Tagatose 6-phosphate <-> UDP + H+ + D-Tagatose 1,6-biphosphate  (cytosol)
   Genes: 53444_._22_._peg_._717 or 53444_._22_._peg_._920

2. CTP:D-Tagatose 6-phosphate 1-phosphotransferase (rxn02315_c), EC 2.7.1.11
   CTP + D-Tagatose 6-phosphate <-> H+ + CDP + D-Tagatose 1,6-biphosphate  (cytosol)
   Genes: 53444_._22_._peg_._717 or 53444_._22_._peg_._920

3. ATP:D-tagatose-6-phosphate 1-phosphotransferase (rxn02314_c), EC 2.7.1.11, 2.7.1.144, 2.7.1.56
   ATP + D-Tagatose 6-phosphate <-> ADP + H+ + D-Tagatose 1,6-biphosphate  (cytosol)
   Genes: 53444_._22_._peg_._717 or 53444_._22_._peg_._920

4. ITP:D-Tagatose 6-phosphate 1-phosphotransferase (rxn02317_c), EC 2.7.1.11
   ITP + D-Tagatose 6-phosphate <-> H+ + IDP + D-Tagatose 1,6-biphosphate  (cytosol)
   Genes: 53444_._22_._peg_._717 or 53444_._22_._peg_._920

5. UDPglucose 4-epimerase (rxn00214_c), EC 5.1.3.2
   UDP-glucose <-> UDP-galactose  (cytosol)
   Genes: 53444_._22_._peg_._572

6. UDP-D-galactopyranose furanomutase (rxn00358_c), EC 5.4.99.9
   UDP-galactose <-> UDP-D-galacto-1,4-furanose  (cytosol)
   Genes: 53444_._22_._peg_._544